# Cardiolipin Biosynthesis CL(18:1(11Z)/22:5(7Z,10Z,13Z,16Z,19Z)/22:5(7Z,10Z,13Z,16Z,19Z)/16:1(9Z)) (SMP0070734, PW071750)

Organism: Mus musculus
Category: Metabolic

## Summary
Cardiolipin (CL) is an important component of the inner mitochondrial membrane where it constitutes about 20% of the total lipid composition. It is essential for the optimal function of numerous enzymes that are involved in mitochondrial energy metabolism (Wikipedia). Cardiolipin biosynthesis occurs mainly in the mitochondria, but there also exists an alternative synthesis route for CDP-diacylglycerol that takes place in the endoplasmic reticulum. This second route may supplement this pathway. All membrane-localized enzymes are coloured dark green in the image. First, dihydroxyacetone phosphate (or glycerone phosphate) from glycolysis is used by the cytosolic enzyme glycerol-3-phosphate dehydrogenase [NAD(+)] to synthesize sn-glycerol 3-phosphate. Second, the mitochondrial outer membrane enzyme glycerol-3-phosphate acyltransferase esterifies an acyl-group to the sn-1 position of sn-glycerol 3-phosphate to form 1-acyl-sn-glycerol 3-phosphate (lysophosphatidic acid or LPA). Third, the enzyme 1-acyl-sn-glycerol-3-phosphate acyltransferase converts LPA into phosphatidic acid (PA or 1,2-diacyl-sn-glycerol 3-phosphate) by esterifying an acyl-group to the sn-2 position of the glycerol backbone. PA is then transferred to the inner mitochondrial membrane to continue cardiolipin synthesis. Fourth, magnesium-dependent phosphatidate cytidylyltransferase catalyzes the conversion of PA into CDP-diacylglycerol. Fifth, CDP-diacylglycerol--glycerol-3-phosphate 3-phosphatidyltransferase synthesizes phosphatidylglycerophosphate (PGP). Sixth, phosphatidylglycerophosphatase and protein-tyrosine phosphatase dephosphorylates PGP to form phosphatidylglycerol (PG). Last, cardiolipin synthase catalyzes the synthesis of cardiolipin by transferring a phosphatidyl group from a second CDP-diacylglycerol to PG. It requires a divalent metal cation cofactor.

## Proteins
Glycerol-3-phosphate acyltransferase 1, mitochondrial (Gpam, Q61586); Phosphatidylglycerophosphatase and protein-tyrosine phosphatase 1 (Ptpmt1, Q66GT5); CDP-diacylglycerol--glycerol-3-phosphate 3-phosphatidyltransferase, mitochondrial (Pgs1, Q8BHF7); Phosphatidate cytidylyltransferase 2 (Cds2, Q99L43); 1-acyl-sn-glycerol-3-phosphate acyltransferase epsilon (Agpat5, Q9D1E8); Cardiolipin synthase (CMP-forming) (Crls1, Q80ZM8); Glycerol-3-phosphate dehydrogenase [NAD(+)], cytoplasmic (Gpd1, P13707)

## Metabolites
CDP-DG(18:1(11Z)/22:5(7Z,10Z,13Z,16Z,19Z)); CDP-DG(22:5(7Z,10Z,13Z,16Z,19Z)/16:1(9Z)); CL(18:1(11Z)/22:5(7Z,10Z,13Z,16Z,19Z)/22:5(7Z,10Z,13Z,16Z,19Z)/16:1(9Z)); Clupanodonoyl-CoA; Coenzyme A; Cytidine monophosphate; Cytidine triphosphate; Dihydroxyacetone phosphate; Glycerol 3-phosphate; Hydrogen Ion; LPA(18:1(11Z)/0:0); NAD; NADH; PA(18:1(11Z)/22:5(7Z,10Z,13Z,16Z,19Z)); PG(18:1(11Z)/22:5(7Z,10Z,13Z,16Z,19Z)); PGP(18:1(11Z)/22:5(7Z,10Z,13Z,16Z,19Z)); Phosphate; Pyrophosphate; Water; cis-Vaccenoyl-CoA

## Steps
1. NADH + Dihydroxyacetone phosphate + Hydrogen Ion => NAD + Glycerol 3-phosphate; catalyst: Glycerol-3-phosphate dehydrogenase [NAD(+)], cytoplasmic (Gpd1)
2. Glycerol 3-phosphate + cis-Vaccenoyl-CoA => Coenzyme A + LPA(18:1(11Z)/0:0); catalyst: Glycerol-3-phosphate acyltransferase 1, mitochondrial (Gpam)
3. Clupanodonoyl-CoA + LPA(18:1(11Z)/0:0) => Coenzyme A + PA(18:1(11Z)/22:5(7Z,10Z,13Z,16Z,19Z)); catalyst: 1-acyl-sn-glycerol-3-phosphate acyltransferase epsilon (Agpat5)
4. Transport: PA(18:1(11Z)/22:5(7Z,10Z,13Z,16Z,19Z)) [Mitochondrial Outer Membrane] => PA(18:1(11Z)/22:5(7Z,10Z,13Z,16Z,19Z)) [Mitochondrial Inner Membrane]
5. Cytidine triphosphate + PA(18:1(11Z)/22:5(7Z,10Z,13Z,16Z,19Z)) => CDP-DG(18:1(11Z)/22:5(7Z,10Z,13Z,16Z,19Z)) + Pyrophosphate; catalyst: Phosphatidate cytidylyltransferase 2 (Cds2); EC 2.7.7.41
6. CDP-DG(18:1(11Z)/22:5(7Z,10Z,13Z,16Z,19Z)) + Glycerol 3-phosphate => Cytidine monophosphate + PGP(18:1(11Z)/22:5(7Z,10Z,13Z,16Z,19Z)); catalyst: CDP-diacylglycerol--glycerol-3-phosphate 3-phosphatidyltransferase, mitochondrial (Pgs1); EC 2.7.8.5
7. Water + PGP(18:1(11Z)/22:5(7Z,10Z,13Z,16Z,19Z)) => Phosphate + PG(18:1(11Z)/22:5(7Z,10Z,13Z,16Z,19Z)); catalyst: Phosphatidylglycerophosphatase and protein-tyrosine phosphatase 1 (Ptpmt1)
8. PG(18:1(11Z)/22:5(7Z,10Z,13Z,16Z,19Z)) + CDP-DG(22:5(7Z,10Z,13Z,16Z,19Z)/16:1(9Z)) => Cytidine monophosphate + CL(18:1(11Z)/22:5(7Z,10Z,13Z,16Z,19Z)/22:5(7Z,10Z,13Z,16Z,19Z)/16:1(9Z)); catalyst: Cardiolipin synthase (CMP-forming) (Crls1)

## Linked pathways
Glycolysis via Dihydroxyacetone phosphate